tRNA processing in an organism or community that the file does not name
Subsystem of bin_219 (David-Lee86/min-com-choc), a genome-scale metabolic model of an organism or community that the file does not name. It holds 10 reactions and 5 genes.

- a tRNA precursor with a 5' extension and a short 3' extension + H2O → a tRNA precursor with a short 3' extension + a tRNA fragment in the cytosol. RNase P, encoded by bin_219_contig29_139599_139973_-.
- a tRNA precursor with a short 3' extension → an uncharged tRNA + a nucleoside 5'-monophosphate in the cytosol. RXN0-6484, encoded by (bin_219_contig29_120071_120715_+) or (bin_219_contig38_14294_15136_+).
- a tRNA precursor with a short 3' extension + phosphate → an uncharged tRNA + a ribonucleoside diphosphate in the cytosol. RXN0-6482, encoded by bin_219_contig47_7681_8673_+.
- a tRNA precursor with a 5' extension + H2O → an uncharged tRNA + a tRNA fragment in the cytosol. RXN0-6480, encoded by bin_219_contig29_139599_139973_-.
- a tRNA precursor with a 5' extension and a short 3' extension → a tRNA precursor with a 5' extension + a ribonucleoside 5'-monophosphate in the cytosol. RXN0-6483, encoded by (bin_219_contig29_120071_120715_+) or (bin_219_contig38_14294_15136_+).
- a tRNA precursor with a 5' extension and a short 3' extension + phosphate → a tRNA precursor with a 5' extension + a ribonucleoside diphosphate in the cytosol. RXN0-6481, encoded by bin_219_contig47_7681_8673_+.
- a tRNA precursor with a 5' extension and a long 3' trailer + H2O → a tRNA precursor with a 5' extension and a short 3' extension + a nucleoside 5'-monophosphate in the cytosol. RXN0-6479, no gene assigned.
- a tRNA precursor with a 5' extension and a long 3' trailer + H2O → a tRNA precursor with a 5' extension + a ribonucleoside 5'-monophosphate in the cytosol. 5'-exoribonuclease (misleading), no gene assigned.
- a polycistronic tRNA precursor + H2O → a tRNA precursor with a 5' extension and a short 3' extension + a polycistronic tRNA precursor in the cytosol. RXN0-6485, encoded by bin_219_contig42_23546_26443_+.
- a polycistronic tRNA precursor + H2O → a tRNA precursor with a 5' extension and a long 3' trailer + a polycistronic tRNA precursor in the cytosol. RXN0-6478, encoded by bin_219_contig42_23546_26443_+.

Genes: bin_219_contig29_139599_139973_-, bin_219_contig29_120071_120715_+, bin_219_contig38_14294_15136_+, bin_219_contig47_7681_8673_+, bin_219_contig42_23546_26443_+